Secondary transporters in an organism or community that the file does not name
Subsystem of GCF_001425355 (apachecolab/GEM-Generation-Pipeline), a genome-scale metabolic model of an organism or community that the file does not name. It holds 4 reactions and 3 genes.
The model file names no subsystems; reactions are grouped by the subsystem or pathway that their identifiers have in BiGG, VMH, KEGG or MetaCyc, so a group may be only a fragment of its pathway.

reaction | equation | compartment | EC | gene rule | PMID
GALt2_3 | Beta D-Galactose [extracellular space] + H+ [extracellular space] -> Beta D-Galactose [cytosol] + H+ [cytosol] | several | - | - | -
NAt6 | H+ [extracellular space] + Sodium [extracellular space] -> H+ [cytosol] + Sodium [cytosol] | several | - | WP_055988317.1 | -
D sorbitol transport in via proton symport | H+ [extracellular space] + D-Sorbitol [extracellular space] -> H+ [cytosol] + D-Sorbitol [cytosol] | several | - | WP_055987732.1 | -
Major Facilitator(MFS) TCDB:2.A.18.6.3 | L-Aspartate [extracellular space] + Sodium [extracellular space] -> L-Aspartate [cytosol] + Sodium [cytosol] | several | - | WP_055988107.1 | -

Genes: WP_055988317.1, WP_055987732.1, WP_055988107.1